One subsystem of AGORA2 Haemophilus influenzae R2866, a genome-scale metabolic model of Haemophilus influenzae R2866, version 2.01: 4 reactions and 4 genes.
Reactions are grouped by the subsystem they have in other AGORA2 strains.

- D-Glutamate <-> L-glutamate in the cytoplasm. glutamate racemase (EC 5.1.1.3), encoded by 262728.5.1177.peg.
- 2-Oxoglutarate + L-alanine <-> L-glutamate + Pyruvate in the cytoplasm. L-Alanine Transaminase (EC 2.6.1.2), encoded by 262728.5.1557.peg.
- ATP + L-glutamate + Ammonium -> ADP + L-glutamine + proton + hydrogenphosphate in the cytoplasm. Glutamine Synthetase (EC 6.3.1.2), encoded by 262728.5.342_18.peg.
- L-glutamate + Water + Nicotinamide adenine dinucleotide phosphate <-> 2-Oxoglutarate + proton + Nicotinamide adenine dinucleotide phosphate - reduced + Ammonium in the cytoplasm. glutamate dehydrogenase (NADP) (EC 1.4.1.4), encoded by 262728.5.1456_8.peg.

Subsystem: Glutamate metabolism